TCA Cycle in Pseudomonas putida KT2440
Subsystem of iJNP4SB_ME (SBGlab/PET2PHA), a genome-scale metabolic model of Pseudomonas putida KT2440. It holds 18 reactions and 28 genes.

1. phosphotransacetylase, EC 2.3.1.8
   Phosphate + Acetyl_CoA <=> Coenzyme_A + Acetyl_phosphate  (cytosol)
   Genes: PP_0774

2. 2 Oxoglutarate dehydrogenase, EC 1.2.1.52, 1.2.4.2, 1.8.1.4
   Coenzyme_A + NAD+ + 2_Oxoglutarate => CO2 + Nicotinamide adenine dinucleotide reduced + Succinyl_CoA  (cytosol)
   Genes: PP_4189 and PP_4188 and PP_4187

3. oxoglutarate dehydrogenase dihydrolipoamide S succinyltransferase reversible
   Coenzyme_A + S_Succinyldihydrolipoamide <=> Succinyl_CoA + Dihydrolipoamide  (cytosol)
   Genes: PP_4188

4. Pyruvate dehydrogenase dihydrolipoamide dehydrogenase reversible, EC 1.8.1, 1.8.1.4
   NAD+ + Dihydrolipoamide <=> H + Nicotinamide adenine dinucleotide reduced + Lipoamide  (cytosol)
   Genes: PP_5366 or PP_4187

5. oxoglutarate dehydrogenase lipoamide, EC 1.2.4.2
   H + 2_Oxoglutarate + Lipoamide <=> CO2 + S_Succinyldihydrolipoamide  (cytosol)
   Genes: PP_4189

6. succinyl CoA synthetase ADP forming, EC 6.2.1.5
   ATP + Coenzyme_A + Succinate <=> ADP + Phosphate + Succinyl_CoA  (cytosol)
   Genes: PP_4186 and PP_4185

7. aconitase half reaction A Citrate hydro lyase, EC 4.2.1.3
   Citrate <=> H2O + cis_Aconitate  (cytosol)
   Genes: PP_2112 or PP_2339

8. aconitase half reaction B Isocitrate hydro lyase, EC 4.2.1.3
   H2O + cis_Aconitate <=> Isocitrate  (cytosol)
   Genes: PP_2339 or PP_2112

9. isocitrate dehydrogenase NADP, EC 1.1.1.42
   NADP+ + Isocitrate <=> Nicotinamide adenine dinucleotide phosphate reduced + CO2 + 2_Oxoglutarate  (cytosol)
   Genes: PP_4012 or PP_4011

10. Isocitrate lyase, EC 4.1.3.1
   Isocitrate => Succinate + Glyoxylate  (cytosol)
   Genes: PP_4116

11. malate synthase, EC 2.3.3.9
   H2O + Acetyl_CoA + Glyoxylate => H + Coenzyme_A + L_Malate  (cytosol)
   Genes: PP_0356

12. fumarase, EC 4.2.1.2
   H2O + Fumarate <=> L_Malate  (cytosol)
   Genes: PP_0944 or PP_1755 or PP_0897

13. malate dehydrogenase, EC 1.1.1.299, 1.1.1.37
   NAD+ + L_Malate <=> H + Nicotinamide adenine dinucleotide reduced + Oxaloacetate  (cytosol)
   Genes: PP_0654

14. citrate synthase, EC 2.3.3.1, 2.3.3.16, 2.3.3.3
   H2O + Acetyl_CoA + Oxaloacetate => H + Coenzyme_A + Citrate  (cytosol)
   Genes: PP_4194

15. Malate dehydrogenase ubiquinone 8 as acceptor
   Ubiquinone_8 + L_Malate => Oxaloacetate + Ubiquinol_8  (cytosol)
   Genes: PP_0751 or PP_1251 or PP_2925

16. malic enzyme NADP, EC 1.1.1.40
   NADP+ + L_Malate => Nicotinamide adenine dinucleotide phosphate reduced + CO2 + Pyruvate  (cytosol)
   Genes: PP_5085

17. pyruvate carboxylase, EC 6.4.1.1
   ATP + Pyruvate + Bicarbonate => ADP + H + Phosphate + Oxaloacetate  (cytosol)
   Genes: PP_5347 and PP_5346

18. succinate dehydrogenase irreversible
   Succinate + Ubiquinone_8 => Fumarate + Ubiquinol_8  (cytosol)
   Genes: PP_4190 and PP_4191 and PP_4192 and PP_4193